Path2Models BMID000000141107: Biotin metabolism
Organism: Lactobacillus johnsonii (strain FI9785)
2 reactions and 1 gene.
The model assigns no subsystems; reactions are grouped by the KEGG pathway of their KEGG reaction, so a group may be only a fragment of its pathway. Arrows are two-way because the pipeline did not curate directions.

reaction | equation | compartment | EC | gene rule | PMID
3-hydroxyglutaryl-[acp]-methyl-ester:NADP+ oxidoreductase | H(+) + NADPH + 3-Ketoglutaryl-[acp] methyl ester ⇌ NADP(+) + 3-Hydroxyglutaryl-[acp] methyl ester | intracellular | 1.1.1.100 | FI9785_1367 | -
3-hydroxypimeloyl-[acp]-methyl-ester:NADP+ oxidoreductase | H(+) + NADPH + 3-Ketopimeloyl-[acp] methyl ester ⇌ NADP(+) + 3-Hydroxypimeloyl-[acp] methyl ester | intracellular | 1.1.1.100 | FI9785_1367 | -